Cardiolipin Biosynthesis CL(20:3(11Z,14Z,17Z)/18:0/20:4(5Z,8Z,11Z,14Z)/20:5(5Z,8Z,11Z,14Z,17Z)) (SMP0318743)

Organism: Mus musculus
Category: Metabolite Pathway / Metabolic

Summary:
Cardiolipin (CL) is an important component of the inner mitochondrial membrane where it constitutes about 20% of the total lipid composition. It is essential for the optimal function of numerous enzymes that are involved in mitochondrial energy metabolism (Wikipedia). Cardiolipin biosynthesis occurs mainly in the mitochondria, but there also exists an alternative synthesis route for CDP-diacylglycerol that takes place in the endoplasmic reticulum. This second route may supplement this pathway. All membrane-localized enzymes are coloured dark green in the image. First, dihydroxyacetone phosphate (or glycerone phosphate) from glycolysis is used by the cytosolic enzyme glycerol-3-phosphate dehydrogenase [NAD(+)] to synthesize sn-glycerol 3-phosphate. Second, the mitochondrial outer membrane enzyme glycerol-3-phosphate acyltransferase esterifies an acyl-group to the sn-1 position of sn-glycerol 3-phosphate to form 1-acyl-sn-glycerol 3-phosphate (lysophosphatidic acid or LPA). Third, the enzyme 1-acyl-sn-glycerol-3-phosphate acyltransferase converts LPA into phosphatidic acid (PA or 1,2-diacyl-sn-glycerol 3-phosphate) by esterifying an acyl-group to the sn-2 position of the glycerol backbone. PA is then transferred to the inner mitochondrial membrane to continue cardiolipin synthesis. Fourth, magnesium-dependent phosphatidate cytidylyltransferase catalyzes the conversion of PA into CDP-diacylglycerol. Fifth, CDP-diacylglycerol--glycerol-3-phosphate 3-phosphatidyltransferase synthesizes phosphatidylglycerophosphate (PGP). Sixth, phosphatidylglycerophosphatase and protein-tyrosine phosphatase dephosphorylates PGP to form phosphatidylglycerol (PG). Last, cardiolipin synthase catalyzes the synthesis of cardiolipin by transferring a phosphatidyl group from a second CDP-diacylglycerol to PG. It requires a divalent metal cation cofactor.

Proteins:
Glycerol-3-phosphate dehydrogenase [NAD(+)], cytoplasmic (Gpd1, P13707); Glycerol-3-phosphate dehydrogenase [NAD(+)], cytoplasmic (Gpd1, Q5DTS5); 1-Acyl-sn-glycerol-3-phosphate acyltransferase epsilon (Agpat5, Q9D1E8); 1-acyl-sn-glycerol-3-phosphate acyltransferase epsilon (Agpat5, Q8CGN6); Phosphatidate cytidylyltransferase 2 (Cds2, Q99L43); Phosphatidate cytidylyltransferase 2 (Cds2, Q6NSU1); CDP-diacylglycerol--glycerol-3-phosphate 3-phosphatidyltransferase, mitochondrial (Pgs1, Q8BHF7); CDP-diacylglycerol--glycerol-3-phosphate 3-phosphatidyltransferase, mitochondrial (Pgs1, Q8R4R7); Phosphatidylglycerophosphatase and protein-tyrosine phosphatase 1 (Ptpmt1, Q66GT5); Phosphatidylglycerophosphatase and protein-tyrosine phosphatase 1 (Ptpmt1, Q9D622); Glycerol-3-phosphate acyltransferase; Cardiolipin synthase

Genes in the diagram:
Gpam, Crls1

Metabolites:
CDP-DG(20:4(5Z,8Z,11Z,14Z)/20:5(5Z,8Z,11Z,14Z,17Z)); Coenzyme A; Cytidine monophosphate; Cytidine triphosphate; Dihydroxyacetone phosphate; Eicosatrienoyl-CoA; Glycerol 3-phosphate; Hydrogen Ion; NAD; NADH; PG(16:0/16:0); Phosphate; Pyrophosphate; Stearoyl-CoA; Water

Reactions among these elements:
1. Dihydroxyacetone phosphate + NADH => Glycerol 3-phosphate + NAD; enzyme: Glycerol-3-phosphate dehydrogenase [NAD(+)], cytoplasmic (Gpd1)

References:
PMID 3027100, PMID 3755721, PMID 3015943, PMID 1721057, PMID 16682971, PMID 16141072